One subsystem of GCF_009874155.1 (pascalaldo/bigg_models_data), a genome-scale metabolic model of an organism or community that the file does not name: 19 reactions and 7 genes.
The model file names no subsystems; reactions are grouped by the subsystem or pathway that their identifiers have in BiGG, VMH, KEGG or MetaCyc, so a group may be only a fragment of its pathway.

1. DATP:uridine 5'-phosphotransferase, EC 2.7.1.48
   DATP + Uridine → DADP + H+ + UMP  (cytosol)
   Genes: CLOINNGCF_009874155_17095
   KEGG R01549; MetaNetX MNXR97177

2. DCMP deaminase, EC 3.5.4.12
   DCMP + H2O + H+ → DUMP + Ammonium  (cytosol)
   Genes: CLOINNGCF_009874155_15455 or CLOINNGCF_009874155_16175
   Rhea 22924, 22925; KEGG R01663; MetaNetX MNXR97185

3. DGTP:uridine 5'-phosphotransferase, EC 2.7.1.48
   DGTP + Uridine → DGDP + H+ + UMP  (cytosol)
   Genes: CLOINNGCF_009874155_17095
   KEGG R01880; MetaNetX MNXR97351

4. DTTP:uridine 5'-phosphotransferase, EC 2.7.1.48
   DTTP + Uridine → DTDP + H+ + UMP  (cytosol)
   Genes: CLOINNGCF_009874155_17095
   KEGG R02097; MetaNetX MNXR97811

5. Pyrimidine-nucleoside phosphorylase (cytosine), EC 2.4.2.2
   Cytosine + Alpha-D-Ribose 1-phosphate ⇌ Cytidine + Phosphate  (cytosol)
   Genes: CLOINNGCF_009874155_04970
   KEGG R02296; MetaNetX MNXR103376

6. DATP:cytidine 5'-phosphotransferase, EC 2.7.1.48
   Cytidine + DATP → CMP + DADP + H+  (cytosol)
   Genes: CLOINNGCF_009874155_17095
   KEGG R01548; MetaNetX MNXR97172

7. DCTP:cytidine 5'-phosphotransferase, EC 2.7.1.48
   Cytidine + DCTP → CMP + DCDP + H+  (cytosol)
   Genes: CLOINNGCF_009874155_17095
   KEGG R02371; MetaNetX MNXR97200

8. DGTP:cytidine 5'-phosphotransferase, EC 2.7.1.48
   Cytidine + DGTP → CMP + DGDP + H+  (cytosol)
   Genes: CLOINNGCF_009874155_17095
   KEGG R02091; MetaNetX MNXR97326

9. DTTP:cytidine 5'-phosphotransferase, EC 2.7.1.48
   Cytidine + DTTP → CMP + DTDP + H+  (cytosol)
   Genes: CLOINNGCF_009874155_17095
   KEGG R02096; MetaNetX MNXR97808

10. DUTP:cytidine 5'-phosphotransferase, EC 2.7.1.48
   Cytidine + DUTP ⇌ CMP + DUDP + H+  (cytosol)
   Genes: CLOINNGCF_009874155_17095
   KEGG R02372; MetaNetX MNXR97821

11. ITP:cytidine 5'-phosphotransferase, EC 2.7.1.48
   Cytidine + ITP → CMP + H+ + IDP  (cytosol)
   Genes: CLOINNGCF_009874155_00570 or CLOINNGCF_009874155_17095
   KEGG R00962; MetaNetX MNXR100885

12. Pyruvate kinase(5), EC 2.7.1.40
   H+ + IDP + Phosphoenolpyruvate → ITP + Pyruvate  (cytosol)
   Genes: CLOINNGCF_009874155_14535
   KEGG R00724; MetaNetX MNXR103374

13. Uridine kinase (ITP:Uridine), EC 2.7.1.48
   ITP + Uridine → H+ + IDP + UMP  (cytosol)
   Genes: CLOINNGCF_009874155_00570 or CLOINNGCF_009874155_17095
   KEGG R00970; MetaNetX MNXR105164

14. UTP:cytidine 5'-phosphotransferase, EC 2.7.1.48
   Cytidine + UTP → CMP + H+ + UDP  (cytosol)
   Genes: CLOINNGCF_009874155_17095
   KEGG R00516; MetaNetX MNXR105173

15. RNTR3_2
   CTP + Reduced FMN → DCTP + FMN C17H19N4O9P + H2O  (cytosol)
   Genes: CLOINNGCF_009874155_13000

16. DCTP:uridine 5'-phosphotransferase, EC 2.7.1.48
   DCTP + Uridine → DCDP + H+ + UMP  (cytosol)
   Genes: CLOINNGCF_009874155_17095
   KEGG R02327; MetaNetX MNXR97206

17. RNTR4_2
   Reduced FMN + UTP → DUTP + FMN C17H19N4O9P + H2O  (cytosol)
   Genes: CLOINNGCF_009874155_13000

18. DUTP:uridine 5'-phosphotransferase, EC 2.7.1.48
   DUTP + Uridine → DUDP + H+ + UMP  (cytosol)
   Genes: CLOINNGCF_009874155_17095
   KEGG R02332; MetaNetX MNXR97823

19. UTP:uridine 5'-phosphotransferase, EC 2.7.1.48
   Uridine + UTP → H+ + UDP + UMP  (cytosol)
   Genes: CLOINNGCF_009874155_17095
   KEGG R00967; MetaNetX MNXR105177

Subsystem: Pyrimidine metabolism